Path2Models BMID000000141458: N-Glycan biosynthesis
Organism: Campylobacter jejuni subsp. doylei (strain ATCC BAA-1458 / RM4099 / 269.97)
1 reaction and 1 gene.
The model assigns no subsystems; reactions are grouped by the KEGG pathway of their KEGG reaction, so a group may be only a fragment of its pathway. Arrows are two-way because the pipeline did not curate directions.

1. R05976_c, EC 2.4.99.18
   Dolichyl diphosphate + MNXM9288 ⇌ Protein asparagine + MNXM9308  (intracellular)
   Genes: JJD26997_0595